The Consensus Genome-Scale Metabolic Model of Yeast (SystemsBioinformatics/pub-data): Biotin metabolism
Organism: Saccharomyces cerevisiae S288C
11 reactions and 8 genes.

1. acetyl-CoA carboxylase, reaction (ACCOAC), EC 6.3.4.14
   acetyl-CoA + ATP + bicarbonate -> ADP + H+ + malonyl-CoA + phosphate  (cytoplasm)
   Genes: BPL1 and ACC1
   KEGG R00742; MetaNetX MNXR95219

2. adenosylmethionine-8-amino-7-oxononanoate transaminase (AMAOTr), EC 2.6.1.62
   8-amino-7-oxononanoate + S-adenosyl-L-methionine <-> 7,8-diaminononanoate + S-adenosyl-4-methylthio-2-oxobutanoate  (cytoplasm)
   Genes: BIO3
   KEGG R03231; MetaNetX MNXR95806

3. dethiobiotin synthase (DBTS), EC 6.3.3.3
   7,8-diaminononanoate + ATP + CO2 <-> ADP + dethiobiotin + 3 H+ + phosphate  (cytoplasm)
   Genes: BIO4
   KEGG R03182; MetaNetX MNXR97180

4. biotin synthase (r_0229), EC 2.8.1.6
   dethiobiotin + polysulphur <-> biotin + 2 H+  (cytoplasm)
   Genes: BIO2

5. biotin-[acetyl-CoA-carboxylase] ligase (BACCL), EC 6.3.4.-, 6.3.4.10, 6.3.4.11, 6.3.4.15, 6.3.4.9
   ATP + biotin + H+ -> biotinyl-5'-AMP + diphosphate  (cytoplasm)
   Genes: BPL1
   KEGG R01074; MetaNetX MNXR96208

6. B-ketoacyl-ACP synthase (acetoacetyl-ACP) (3OAS40_m), EC 2.3.1.41
   acetyl-ACP + carboxyacetyl-ACP + H+ -> CO2 + ACP1 + acetoacetyl-ACP  (mitochondrion)
   Genes: CEM1 and ACP1

7. 3-oxoacyl-ACP reductase (3-hydroxybutanoyl-ACP) (3OAR40_m), EC 1.1.1.100
   H+ + NADPH + acetoacetyl-ACP -> NADP(+) + 3-hydroxybutanoyl-ACP  (mitochondrion)
   Genes: OAR1

8. B-ketoacyl-ACP synthase (3-oxo-hexanoyl-ACP) (r_2143), EC 2.3.1.41
   carboxyacetyl-ACP + H+ + butanoyl-ACP -> CO2 + ACP1 + 3-oxo-hexanoyl-ACP  (mitochondrion)
   Genes: CEM1 and ACP1

9. 3-oxoacyl-ACP reductase (3-hydroxyhexanoyl-ACP) (3OAR60_m), EC 1.1.1.100
   H+ + NADPH + 3-oxo-hexanoyl-ACP -> NADP(+) + 3-hydroxyhexanoyl-ACP  (mitochondrion)
   Genes: OAR1

10. B-ketoacyl-ACP synthase (3-oxo-octanoyl-ACP) (r_2144), EC 2.3.1.41
   carboxyacetyl-ACP + H+ + hexanoyl-ACP -> CO2 + ACP1 + 3-oxo-octanoyl-ACP  (mitochondrion)
   Genes: CEM1 and ACP1

11. 3-oxoacyl-ACP reductase (3-hydroxyoctanoyl-ACP) (r_2147), EC 1.1.1.100
   H+ + NADPH + 3-oxo-octanoyl-ACP -> NADP(+) + 3-hydroxyoctanoyl-ACP  (mitochondrion)
   Genes: OAR1
   MetaNetX MNXR137225
   Note: NOTES: MetaNetX ID curated (PR #220)

Genes: BPL1, ACC1, BIO3, BIO2, BIO4, CEM1, ACP1, OAR1